One subsystem of C_difficile_630 (cumbof/muODE), a genome-scale metabolic model of an organism or community that the file does not name: 14 reactions and 2 genes.

- Citrate ⇌ Isocitrate in the cytosol. citrate hydroxymutase (EC 4.2.1.3), encoded by NC_009089_1_848.
- NADP + Isocitrate → CO2 + NADPH + 2-Oxoglutarate in the cytosol. Isocitrate:NADP+ oxidoreductase (decarboxylating) (EC 1.1.1.42), encoded by NC_009089_1_849.
- NADP + Isocitrate ⇌ H+ + NADPH + Oxalosuccinate in the cytosol. Isocitrate:NADP+ oxidoreductase (decarboxylating) (EC 1.1.1.42), encoded by NC_009089_1_849.
- H+ + Oxalosuccinate → CO2 + 2-Oxoglutarate in the cytosol. oxalosuccinate carboxy-lyase (2-oxoglutarate-forming) (EC 1.1.1.42), encoded by NC_009089_1_849.
- NADP + D-threo-Isocitric acid ⇌ H+ + NADPH + Oxalosuccinate in the cytosol. Isocitrate:NADP+ oxidoreductase (EC 1.1.1.42), encoded by NC_009089_1_849.
- NADP + D-erythro-Isocitric acid ⇌ H+ + NADPH + Oxalosuccinate in the cytosol. Isocitrate:NADP+ oxidoreductase (EC 1.1.1.42), encoded by NC_009089_1_849.
- Isocitrate ⇌ H2O + cis-Aconitate in the cytosol. isocitrate hydro-lyase (cis-aconitate-forming) (EC 4.2.1.3), encoded by NC_009089_1_848.
- Citrate ⇌ H2O + cis-Aconitate in the cytosol. citrate hydro-lyase (cis-aconitate-forming) (EC 4.2.1.3), encoded by NC_009089_1_848.
- D-threo-Isocitric acid ⇌ H2O + cis-Aconitate in the cytosol. isocitrate hydro-lyase (cis-aconitate-forming) (EC 4.2.1.3), encoded by NC_009089_1_848.
- D-erythro-Isocitric acid ⇌ H2O + cis-Aconitate in the cytosol. isocitrate hydro-lyase (cis-aconitate-forming) (EC 4.2.1.3), encoded by NC_009089_1_848.
- Citrate ⇌ D-threo-Isocitric acid in the cytosol. citrate hydroxymutase (EC 4.2.1.3), encoded by NC_009089_1_848.
- NADP + D-threo-Isocitric acid → CO2 + NADPH + 2-Oxoglutarate in the cytosol. Isocitrate:NADP+ oxidoreductase (decarboxylating) (EC 1.1.1.42), encoded by NC_009089_1_849.
- Citrate ⇌ D-erythro-Isocitric acid in the cytosol. citrate hydroxymutase (EC 4.2.1.3), encoded by NC_009089_1_848.
- NADP + D-erythro-Isocitric acid → CO2 + NADPH + 2-Oxoglutarate in the cytosol. Isocitrate:NADP+ oxidoreductase (decarboxylating) (EC 1.1.1.42), encoded by NC_009089_1_849.

Subsystem: TCA cycle VI (Helicobacter)